One subsystem of KBase model GCF_000242595.2, a genome-scale metabolic model of Spirochaeta africana DSM 8902: 12 reactions and 18 genes.
The model file names no subsystems; reactions are grouped by the subsystem or pathway that their identifiers have in BiGG, VMH, KEGG or MetaCyc, so a group may be only a fragment of its pathway.

1. Succinate-semialdehyde:NAD+ oxidoreductase, EC 1.2.1.16, 1.2.1.24
   H2O + NAD + 4-Oxobutanoate -> NADH + Succinate + 2 H+  (cytosol)
   Genes: SPIAF_RS00890
   KEGG R00713

2. L-Aspartic acid:oxygen oxidoreductase (deaminating), EC 1.4.3.16, 1.4.3.2
   H2O + O2 + L-Aspartate -> NH3 + H2O2 + Oxaloacetate  (cytosol)
   Genes: SPIAF_RS14045
   KEGG R00357

3. L-Aspartate:2-oxoglutarate aminotransferase, EC 2.6.1.1
   2-Oxoglutarate + L-Aspartate <-> L-Glutamate + Oxaloacetate  (cytosol)
   Genes: SPIAF_RS12700 and SPIAF_RS02080 and SPIAF_RS12185
   KEGG R00355

4. L-glutamine:D-fructose-6-phosphate isomerase (deaminating), EC 2.6.1.16
   L-Glutamine + D-fructose-6-phosphate <-> L-Glutamate + D-Glucosamine phosphate  (cytosol)
   Genes: SPIAF_RS12605
   KEGG R00768

5. L-Glutamate:ammonia ligase (ADP-forming), EC 6.3.1.2
   ATP + NH3 + L-Glutamate -> ADP + Phosphate + L-Glutamine + H+  (cytosol)
   Genes: SPIAF_RS05940 and SPIAF_RS01545
   KEGG R00253

6. L-Glutamine amidohydrolase, EC 3.5.1.2, 3.5.1.38, 6.3.5.4
   H2O + L-Glutamine -> NH3 + L-Glutamate  (cytosol)
   Genes: SPIAF_RS13915
   KEGG R00256

7. L-Glutamate:NADP+ oxidoreductase (deaminating), EC 1.4.1.3, 1.4.1.4
   H2O + NADP + L-Glutamate <-> NADPH + NH3 + 2-Oxoglutarate + H+  (cytosol)
   Genes: SPIAF_RS10690
   KEGG R00248

8. L-Glutamate:NADP+ oxidoreductase (transaminating), EC 1.4.1.13
   NADP + 2 L-Glutamate <-> NADPH + 2-Oxoglutarate + L-Glutamine + H+  (cytosol)
   Genes: SPIAF_RS14015 and SPIAF_RS14010 and SPIAF_RS09355 and SPIAF_RS09350
   KEGG R00114

9. 2-(Nomega-L-arginino)succinate arginine-lyase (fumarate-forming), EC 4.3.2.1
   L-Argininosuccinate <-> L-Arginine + Fumarate  (cytosol)
   Genes: SPIAF_RS09955
   KEGG R01086

10. L-Aspartate:ammonia ligase (AMP-forming), EC 6.3.1.1, 6.3.5.4
   ATP + NH3 + L-Aspartate -> PPi + AMP + 2 H+ + L-Asparagine  (cytosol)
   Genes: SPIAF_RS06600
   KEGG R00483

11. L-Asparagine amidohydrolase, EC 3.5.1.1, 3.5.1.38
   H2O + L-Asparagine -> NH3 + L-Aspartate  (cytosol)
   Genes: SPIAF_RS03410
   KEGG R00485

12. L-Citrulline:L-aspartate ligase (AMP-forming), EC 6.3.4.5
   ATP + L-Aspartate + Citrulline <-> PPi + AMP + 2 H+ + L-Argininosuccinate  (cytosol)
   Genes: SPIAF_RS00960
   KEGG R01954

Subsystem: Alanine, aspartate and glutamate metabolism